One subsystem of AGORA2 Acinetobacter baumannii NIPH 615, a genome-scale metabolic model of Acinetobacter baumannii NIPH 615, version 2.01: 8 reactions and 4 genes.

- O2 [periplasm] + R788 (Fostamatinib) [periplasm] → CO2 [periplasm] + H+ [cytosol] + phosphate [cytosol] + R406 [periplasm]. Glycerone Phosphate Phosphohydrolase (Fostamatinib), periplasmatic, no gene assigned.
- Chloramphenicol + H+ + NADPH ⇌ H2O + NADP+ + Nitrosochloramphenicol in the cytosol. Chloramphenicol Microbiota nitroreduction, encoded by 1217641.3.2736.peg or 1217641.3.3275.peg or 1217641.3.3465.peg.
- 4 H+ [cytosol] + 0.5 O2 [cytosol] + Ubiquinol-8 [cytosol] → H2O [cytosol] + 4 H+ [periplasm] + Ubiquinone-8 [cytosol]. Cytochrome Cbb3 oxidase (Ubiquinol), periplasmatic, no gene assigned.
- Clonazepam + 3 H+ + 3 NADPH ⇌ 7-Aminoclonazepam + 2 H2O + 3 NADP+ in the cytosol. Clonazepam Microbiota nitroreduction, encoded by 1217641.3.2736.peg or 1217641.3.3275.peg or 1217641.3.3465.peg.
- 5-Fluorocytosine + H2O + H+ → 5-Fluorouracil + Ammonium in the cytosol. Cytosine Deaminase (5-Fluorocytosine), encoded by 1217641.3.1481.peg.
- ATP [cytosol] + H2O [cytosol] + potassium [periplasm] → ADP [cytosol] + H+ [periplasm] + potassium [cytosol] + phosphate [cytosol]. H+/K+ Gastric/Non-Gastric P-ATPase And ABC ATPase, periplasmatic (EC 3.6.3.10, 3.6.3.12), no gene assigned.
- 3 H+ + 3 NADPH + Nitrazepam, Benzalin, Neozepam ⇌ 7-Amino Nitrozepam + 2 H2O + 3 NADP+ in the cytosol. Nitrazepam Microbiota nitroreduction, encoded by 1217641.3.2736.peg or 1217641.3.3275.peg or 1217641.3.3465.peg.
- 2 H+ [periplasm] + NADH [cytosol] + NADP+ [cytosol] → 2 H+ [cytosol] + NAD+ [cytosol] + NADPH [cytosol]. NAD(P) transhydrogenase, periplasmatic (EC 1.6.1.1), no gene assigned.

Subsystem: Drug metabolism